Pathway: Sulfur cycle - Burkholderia sp. PAMC 26561
KEGG pathway bum01320
Organism: Burkholderia sp. PAMC 26561 (Prokaryotes > Bacteria > Betaproteobacteria > Burkholderia)
Derived from the reference map by orthology, which does not show that the pathway is active here.
Class: Pathway map

Assimilatory sulfate reduction, sulfate => H2S (module M00176, complete in this genome)
1) Sulfate => Adenylyl sulfate. ATP + Sulfate <=> Diphosphate + Adenylyl sulfate (R00529, EC 2.7.7.4). Catalysed by sulfate adenylyltransferase subunit 1: AXG89_09570; sulfate adenylyltransferase subunit 2: AXG89_09565.
2) Adenylyl sulfate => 3'-Phosphoadenylyl sulfate. ATP + Adenylyl sulfate <=> ADP + 3'-Phosphoadenylyl sulfate (R00509, EC 2.7.1.25). Catalysed by adenylylsulfate kinase: AXG89_16205.
3) 3'-Phosphoadenylyl sulfate => Sulfite. Thioredoxin + 3'-Phosphoadenylyl sulfate <=> Thioredoxin disulfide + Sulfite + Adenosine 3',5'-bisphosphate (R02021, EC 1.8.4.8). Catalysed by phosphoadenosine phosphosulfate reductase: AXG89_09560.
4) Sulfite => Hydrogen sulfide. Hydrogen sulfide + 3 NADP+ + 3 H2O <=> Sulfite + 3 NADPH + 3 H+ (R00858, EC 1.8.1.2). Catalysed by sulfite reductase (NADPH) flavoprotein alpha-component: AXG89_21055, AXG89_39075; sulfite reductase (NADPH) hemoprotein beta-component: AXG89_09550.

Modules complete in this genome
Assimilatory sulfate reduction, sulfate => H2S (M00176)
